One subsystem of AGORA2 Streptococcus agalactiae GB00900, a genome-scale metabolic model of Streptococcus agalactiae GB00900, version 2.01: 7 reactions and 1 gene.

1. Ferrochelatase, Cytosol
   Fe2+ + Protoporphyrin -> 2 proton + Protoheme  (cytosol)
   MetaNetX MNXR70157

2. glutamate-1-semialdehyde aminotransferase, EC 5.4.3.8
   L-Glutamate 1-semialdehyde <-> 5-Amino-4-oxopentanoate  (cytosol)
   MetaNetX MNXR2422

3. Porphobilinogen Synthase, EC 4.2.1.24
   2 5-Amino-4-oxopentanoate -> 2 Water + proton + Porphobilinogen  (cytosol)
   Rhea 24067; KEGG R00036; MetaNetX MNXR103095

4. Hydroxymethylbilane Synthase, EC 2.5.1.61, 4.3.1.8
   Water + 4 Porphobilinogen -> Hydroxymethylbilane + 4 Ammonium  (cytosol)
   Rhea 13188; KEGG R00084; MetaNetX MNXR100658

5. Uroporphyrinogen-Iii Synthase, EC 4.2.1.75
   Hydroxymethylbilane -> Water + Uroporphyrinogen III  (cytosol)
   KEGG R03165; MetaNetX MNXR105139

6. Uroporphyrinogen Decarboxylase (Uroporphyrinogen Iii), EC 4.1.1.37
   4 proton + Uroporphyrinogen III -> 4 Carbon dioxide + Coproporphyrinogen III  (cytosol)
   KEGG R03197; MetaNetX MNXR105140

7. Coproporphyrinogen Oxidase (O2 Required), EC 1.3.3.3
   Coproporphyrinogen III + 2 proton + O2 -> 2 Carbon dioxide + 2 Water + Protoporphyrinogen IX  (cytosol)
   Genes: SAG0352_RS0103350
   Rhea 18260; KEGG R03220; MetaNetX MNXR96880

Subsystem: Heme synthesis